One subsystem of AGORA2 Streptococcus parauberis KCTC 11980BP, a genome-scale metabolic model of Streptococcus parauberis KCTC 11980BP, version 2.01: 5 reactions and 9 genes.

1. Ferroxidase, EC 1.16.3.1
   4 Fe2+ + 4 H+ + O2 -> 4 Fe3+ + 2 H2O  (cytosol)
   Genes: RJ29_RS05480 or RJ29_RS00700
   MetaNetX MNXR2250

2. GTP diphosphokinase, EC 2.7.6.5
   ATP + GTP -> AMP + Guanosine 3-diphosphate 5-triphosphate + H+  (cytosol)
   Genes: RJ29_RS05895 or (RJ29_RS08215 or WP_003103704.1)
   MetaNetX MNXR69192

3. Riboflavin Kinase, EC 2.7.1.26
   ATP + Riboflavin -> ADP + FMN + H+  (cytosol)
   Genes: 1260132.3.500_17_19.peg
   KEGG R00549; MetaNetX MNXR103429

4. FMN Adenylyltransferase, EC 2.7.7.2
   ATP + FMN + H+ -> FAD + Diphosphate  (cytosol)
   Genes: 1260132.3.500_17_19.peg
   Rhea 17240; KEGG R00161; MetaNetX MNXR95501

5. FMN reductase, EC 1.5.1.29
   FMN + H+ + NADH -> Reduced FMN + NAD+  (cytosol)
   Genes: WP_003103666.1 or WP_003103016.1 or WP_003104239.1
   MetaNetX MNXR69003

Subsystem: Vitamin B2 metabolism